Pentose phosphate pathway in Escherichia coli KTE224
Subsystem of AGORA2 Escherichia coli KTE224, a genome-scale metabolic model of Escherichia coli KTE224, version 2.01. It holds 30 reactions and 44 genes.

1. 5-dehydro-D-gluconate reductase, EC 1.1.1.69
   5-Dehydro-D-gluconate + H+ + NADPH <-> D-gluconate + NADP+  (cytosol)

2. Gluconate dehydratase, EC 4.2.1.39
   D-gluconate -> 2-Dehydro-3-deoxy-D-gluconate + H2O  (cytosol)
   Genes: WP_001273939.1

3. gluconokinase, EC 2.7.1.12
   ATP + D-gluconate -> 6-Phospho-D-gluconate + ADP + H+  (cytosol)
   Genes: (WP_000108320.1 or A17M_RS02210) or (WP_000108320.1 or A17M_RS02210)

4. 6-phosphogluconate dehydratase, EC 4.2.1.12
   6-Phospho-D-gluconate -> 2-Dehydro-3-deoxy-D-gluconate 6-phosphate + H2O  (cytosol)
   Genes: 1181770.3.1989_2.peg

5. 2-dehydro-3-deoxy-phosphogluconate aldolase, EC 4.1.2.14
   2-Dehydro-3-deoxy-D-gluconate 6-phosphate -> Glyceraldehyde 3-phosphate + Pyruvate  (cytosol)

6. 2-Deoxy-D-ribose-5-phosphate acetaldehyde-lyase, EC 4.1.2.4
   2-deoxy-D-ribose 5-phosphate(2-) <-> Acetaldehyde + Glyceraldehyde 3-phosphate  (cytosol)
   Genes: A17M_RS24010

7. Transaldolase, EC 2.2.1.2
   Glyceraldehyde 3-phosphate + Sedoheptulose 7-phosphate <-> D-Erythrose 4-phosphate + D-Fructose 6-phosphate  (cytosol)
   Genes: 1181770.3.2661_41.peg or 1181770.3.51_41.peg

8. Sedoheptulose 1,7-bisphosphate D-glyceraldehyde-3-phosphate-lyase, EC 4.1.2.13
   Sedoheptulose 1,7-bisphosphate <-> Dihydroxyacetone phosphate + D-Erythrose 4-phosphate  (cytosol)
   Genes: A17M_RS05365 or A17M_RS09340 or WP_000440772.1

9. Transketolase, EC 2.2.1.1
   D-Erythrose 4-phosphate + D-xylulose 5-phosphate(2-) <-> D-Fructose 6-phosphate + Glyceraldehyde 3-phosphate  (cytosol)
   Genes: 1181770.3.2662_42.peg or 1181770.3.3160_42.peg or 1181770.3.4236_42.peg

10. D-xylulose-5-phosphate:thiamin diphosphate glycolaldehydetransferase
   H+ + Thiamine diphosphate + D-xylulose 5-phosphate(2-) <-> alpha,beta-Dihydroxyethyl-ThDP + Glyceraldehyde 3-phosphate  (cytosol)
   Genes: WP_000006816.1

11. Transketolase, EC 2.2.1.1
   alpha-D-Ribose 5-phosphate + D-xylulose 5-phosphate(2-) <-> Glyceraldehyde 3-phosphate + Sedoheptulose 7-phosphate  (cytosol)
   Genes: 1181770.3.2662_42.peg or 1181770.3.3160_42.peg or 1181770.3.4236_42.peg

12. ATPSedoheptulose 7-phosphate 1-phosphotransferase, EC 2.7.1.11
   ATP + Sedoheptulose 7-phosphate -> ADP + H+ + Sedoheptulose 1,7-bisphosphate  (cytosol)
   Genes: A17M_RS22595

13. Phosphogluconate Dehydrogenase, EC 1.1.1.351, 1.1.1.44
   6-Phospho-D-gluconate + NADP+ -> CO2 + NADPH + D-ribulose 5-phosphate(2-)  (cytosol)
   Genes: 1181770.3.2250_18.peg

14. Ribulose 5-Phosphate 3-Epimerase, EC 5.1.3.1
   D-ribulose 5-phosphate(2-) <-> D-xylulose 5-phosphate(2-)  (cytosol)
   Genes: (A17M_RS02500 or WP_000816280.1) or (A17M_RS09625 or WP_001028394.1)

15. Ribose-5-Phosphate Isomerase, EC 5.3.1.6
   alpha-D-Ribose 5-phosphate <-> D-ribulose 5-phosphate(2-)  (cytosol)
   Genes: 1181770.3.4544_40.peg

16. Deoxyribokinase, EC 2.7.1.15
   ATP + 2-deoxy-D-ribose -> 2-deoxy-D-ribose 5-phosphate(2-) + ADP + H+  (cytosol)
   Genes: WP_000196715.1 or A17M_RS00615 or WP_001361088.1 or WP_000350265.1 or A17M_RS04805

17. 2-Deoxy-D-Ribose 1-Phosphate 1, 5-Phosphomutase Ec:5.4.2.7
   2-Deoxy-D-ribose 1-phosphate <-> 2-deoxy-D-ribose 5-phosphate(2-)  (cytosol)
   Genes: (WP_000816471.1 or WP_000090646.1 or A17M_RS24000) or A17M_RS20885

18. glucose 6-phosphate dehydrogenase
   D-Glucose 6-phosphate + NADP+ -> 6-phospho-D-glucono-1,5-lactone + H+ + NADPH  (cytosol)
   Genes: A17M_RS10920 or WP_000301727.1

19. 6-Phosphogluconolactonase, EC 3.1.1.31
   6-phospho-D-glucono-1,5-lactone + H2O -> 6-Phospho-D-gluconate + H+  (cytosol)
   Genes: 1181770.3.825_32.peg

20. Glucose dehydrogenase (ubiquinone-8 as acceptor), periplasmatic
   D-glucose [periplasm] + H2O [periplasm] + Ubiquinone-8 [cytosol] -> D-gluconate [periplasm] + H+ [periplasm] + Ubiquinol-8 [cytosol]

21. beta-D-Glucose:quinone 1-oxoreductase (menaquinone)
   beta D-glucose + Menaquinone 8 <-> Gluconolactone + Menaquinol 8  (cytosol)
   Genes: 1181770.3.174_17.peg

22. beta-D-Glucose:quinone 1-oxoreductase (ubiquinone), irreversible
   beta D-glucose + Ubiquinone-8 -> Gluconolactone + Ubiquinol-8  (cytosol)
   Genes: 1181770.3.174_17.peg

23. ATP:Sedoheptulose 1-Phosphotransferase, EC 2.7.1.3
   Sedoheptulose + ATP <-> Sedoheptulose 1-phosphate + ADP + H+  (cytosol)
   Genes: A17M_RS22270

24. L-idonate 5-dehydrogenase, EC 1.1.1.264
   5-Dehydro-D-gluconate + H+ + NADH <-> L-Idonate + NAD+  (cytosol)

25. Phosphopentomutase, EC 5.4.2.-, 5.4.2.2, 5.4.2.7
   alpha-D-Ribose 1-phosphate <-> alpha-D-Ribose 5-phosphate  (cytosol)
   Genes: (A17M_RS24000 or WP_000816471.1 or WP_000090646.1) or (WP_000775770.1 or A17M_RS13045) or A17M_RS20885

26. Phosphoribosylpyrophosphate Synthetase, EC 2.7.6.1
   ATP + alpha-D-Ribose 5-phosphate <-> AMP + H+ + 5-Phospho-alpha-D-ribose 1-diphosphate  (cytosol)
   Genes: A17M_RS13585 or WP_001298109.1

27. Ribokinase, EC 2.7.1.15
   ATP + D-ribose -> ADP + H+ + alpha-D-Ribose 5-phosphate  (cytosol)
   Genes: WP_000196715.1 or A17M_RS00615 or WP_001361088.1 or WP_000350265.1 or A17M_RS04805

28. D-Ribulokinase, EC 2.7.1.47
   ATP + D-ribulose -> ADP + H+ + D-ribulose 5-phosphate(2-)  (cytosol)
   Genes: (WP_000951865.1 or A17M_RS23595) or (A17M_RS09305 or WP_001195616.1)

29. L-ribulokinase (L-ribulose), EC 2.7.1.16
   ATP + L-Ribulose -> ADP + H+ + L-Ribulose 5-phosphate  (cytosol)
   Genes: WP_000951865.1 or A17M_RS23595

30. Xylulokinase, EC 2.7.1.17
   ATP + D-xylulose -> ADP + H+ + D-xylulose 5-phosphate(2-)  (cytosol)
   Genes: A17M_RS01540

Genes: WP_000196715.1, A17M_RS00615, WP_001361088.1, WP_000350265.1, A17M_RS04805, A17M_RS24010, 1181770.3.1989_2.peg, A17M_RS05365, A17M_RS09340, WP_000440772.1, A17M_RS10920, WP_000301727.1, WP_001273939.1, 1181770.3.2250_18.peg, WP_000108320.1, A17M_RS02210, 1181770.3.174_17.peg, A17M_RS22270, A17M_RS22595, 1181770.3.825_32.peg, A17M_RS24000, WP_000816471.1, WP_000090646.1, WP_000775770.1, A17M_RS13045, A17M_RS20885, A17M_RS13585, WP_001298109.1, WP_000951865.1, A17M_RS23595, A17M_RS09305, WP_001195616.1, A17M_RS02500, WP_000816280.1, A17M_RS09625, WP_001028394.1, 1181770.3.4544_40.peg, 1181770.3.2661_41.peg, 1181770.3.51_41.peg, WP_000006816.1, 1181770.3.2662_42.peg, 1181770.3.3160_42.peg, 1181770.3.4236_42.peg, A17M_RS01540